Ether lipid metabolism in Homo sapiens
Subsystem of workspace (SysBioChalmers/LiverCellMetabolismSimulation), a genome-scale metabolic model of Homo sapiens. It holds 15 reactions and 48 genes.

- 2 H+ + 2 NADPH + palmitoyl-CoA -> CoA + hexadecanol + 2 NADP+ in the compartment p. HMR_0703 (EC 1.2.1.2), encoded by FAR2 or FAR1.
- 1-palmitoyl-dihydroxyacetone-phosphate + hexadecanol -> GO3P + palmitate in the compartment p. HMR_0706 (EC 2.3.1.42), encoded by GNPAT.
- DHAP + palmitoyl-CoA -> 1-palmitoyl-dihydroxyacetone-phosphate + CoA in the compartment p. HMR_0705 (EC 2.3.1.42), encoded by GNPAT.
- GO3P + H+ + NADPH -> 1-hexadecylglycerol-3-phosphate + NADP+ in the cytosol. HMR_0708 (EC 2.3.1.42), encoded by GNPAT.
- 2-acyl-1-alkyl-sn-glycero-3-phosphate + H2O -> 1-alkyl-2-acylglycerol + Pi in the cytosol. HMR_7598 (EC 3.1.3.4), encoded by PLPP1 or LPIN2 or PLPPR2 or PLPPR4 or PLPPR3 or LPIN3 or LPIN1 or PLPP2 or PLPP5 or PLPP3 or PLPP4.
- 1-alkyl-2-acylglycerol + CDP-choline -> 1-radyl-2-acyl-sn-glycero-3-phosphocholine + CMP in the cytosol. HMR_7600 (EC 2.7.8.2), encoded by CHPT1 or CEPT1.
- 1-radyl-2-acyl-sn-glycero-3-phosphocholine + H2O -> 1-organyl-2-lyso-sn-glycero-3-phosphocholine + fatty acid-LD-TG2 pool in the cytosol. HMR_7615 (EC 3.1.1.4), encoded by PLA2G10 or PLA2G3 or PLA2G4C or PLA2G4A or PLA2G2D or PLA2G12A or PLA2G5 or PLA2G12B or PLA2G2F or PLA2G4D or PLB1 or PLA2G4F or JMJD7-PLA2G4B or PLA2G1B or PLAAT3 or PLA2G6 or PLA2G2C or PLA2G4E or PLA2G2A or PLA2G2E or PLA2G4B.
- 1-organyl-2-lyso-sn-glycero-3-phosphocholine + acyl-CoA-LD-TG2 pool -> 1-radyl-2-acyl-sn-glycero-3-phosphocholine + CoA in the cytosol. HMR_7614 (EC 2.3.1.23), encoded by LPCAT2 or LPCAT3 or LPCAT1 or LPCAT4.
- 1-alkenyl-2-acylglycerol + CDP-ethanolamine <-> CMP + O-1-alk-1-enyl-2-acyl-sn-glycero-3-phosphoethanolamine in the cytosol. HMR_7604 (EC 2.7.8.1), encoded by CEPT1 or SELENOI.
- H2O + O-1-alk-1-enyl-2-acyl-sn-glycero-3-phosphoethanolamine -> 1-(1-alkenyl)-sn-glycero-3-phosphoethanolamine + fatty acid-LD-TG2 pool in the cytosol. HMR_7603 (EC 3.1.1.4), encoded by PLA2G10 or PLA2G3 or PLA2G4C or PLA2G4A or PLA2G2D or PLA2G12A or PLA2G5 or PLA2G12B or PLA2G2F or PLA2G4D or PLB1 or PLA2G4F or JMJD7-PLA2G4B or PLA2G1B or PLAAT3 or PLA2G6 or PLA2G2C or PLA2G4E or PLA2G2A or PLA2G2E or PLA2G4B.
- 1-(1-alkenyl)-sn-glycero-3-phosphoethanolamine + acyl-CoA-LD-TG2 pool -> CoA + O-1-alk-1-enyl-2-acyl-sn-glycero-3-phosphoethanolamine in the cytosol. HMR_7602 (EC 2.3.1.23), encoded by LPCAT2 or LPCAT3 or LPCAT1 or LPCAT4.
- H2O + O-1-alk-1-enyl-2-acyl-sn-glycero-3-phosphoethanolamine -> 2-acyl-1-(1-alkenyl)-sn-glycero-3-phosphate + ethanolamine in the cytosol. HMR_7605 (EC 3.1.4.4), encoded by PLD1 or PLD3 or PLD2 or PLD4.
- 1-(1-alkenyl)-sn-glycero-3-phosphoethanolamine + H2O -> 1-(1-alkenyl)-sn-glycerol + ethanolamine-phosphate in the cytosol. HMR_7606 (EC 3.1.4.38), encoded by ENPP6.
- 1-(1-alkenyl)-sn-glycero-3-phosphoethanolamine + H2O -> 1-(1-alkenyl)-sn-glycero-3-phosphate + ethanolamine in the cytosol. HMR_7607 (EC 3.1.4.39), encoded by ENPP2.
- 1-alkyl-2-acetyl-sn-glycerol + CDP-choline <-> 2-acetyl-1-alkyl-sn-glycero-3-phosphocholine + CMP in the cytosol. HMR_7610 (EC 2.7.8.2), encoded by CHPT1 or CEPT1.